Stanieria-Cyanosphaera (paromita98/RECONSTRUCTION-OF-GENOME-SCALE-METABOLIC-MODEL): propanoyl-CoA degradation II
Organism: Stanieria cyanosphaera
15 reactions.

1. 3-Hydroxypropionyl-CoA hydro-lyase, EC 4.2.1.116
   3-Hydroxypropanoyl-CoA <=> H2O + Acrylyl-CoA  (cytosol)

2. rxn02260, EC 3.1.2.4
   H2O + 3-Hydroxypropanoyl-CoA => 2 H+ + CoA + Hydracrylic acid  (cytosol)

3. 3-hydroxypropanoate:NAD+ oxidoreductase, EC 1.1.1.59
   NAD + Hydracrylic acid <=> H+ + NADH + 3-Oxopropanoate  (cytosol)

4. 3-Oxopropanoate:NAD+ oxidoreductase (decarboxylating, CoA-acetylating), EC 1.2.1.18
   NAD + CoA + 3-Oxopropanoate => CO2 + NADH + Acetyl-CoA  (cytosol)

5. 3-Oxopropanoate:NADP+ oxidoreductase (decarboxylating, CoA-acetylating), EC 1.2.1.18
   NADP + CoA + 3-Oxopropanoate => CO2 + NADPH + Acetyl-CoA  (cytosol)

6. 3-oxopropanoate:NADP+ oxidoreductase (CoA-malonylating), EC 1.2.1.18
   NADP + CoA + 3-Oxopropanoate <=> H+ + NADPH + Malonyl-CoA  (cytosol)

7. rxn02261, EC 3.1.2.4
   H2O + 3-Hydroxypropanoyl-CoA => 2 H+ + CoA + Hydracrylic acid  (cytosol)

8. 3-Hydroxy-2-methylpropanoyl-CoA hydrolase, EC 3.1.2.4
   H2O + 3-Hydroxyisobutyryl-CoA => 2 H+ + CoA + 3-Hydroxyisobutyrate  (cytosol)

9. (S)-3-Hydroxyisobutyryl-CoA hydrolase, EC 3.1.2.4
   H2O + (S)-3-Hydroxyisobutyryl-CoA => H+ + CoA + 3-Hydroxyisobutyrate  (cytosol)

10. acyl-CoA oxidase (octadecanoyl-CoA), peroxisomal, EC 1.3.3.6
   H+ + O2 + strcoa => H2O2 + (2E)-Octadecenoyl-CoA  (cytosol)

11. acyl-CoA oxidase (hexadecanoyl-CoA), peroxisomal, EC 1.3.3.6
   O2 + Palmitoyl-CoA => H2O2 + (2E)-Hexadecenoyl-CoA  (cytosol)

12. acyl-CoA oxidase, EC 1.3.3.6
   O2 + Myristoyl-CoA => H2O2 + (2E)-Tetradecenoyl-CoA  (cytosol)

13. acyl-CoA oxidase (dodecanoyl-CoA), peroxisomal, EC 1.3.3.6
   O2 + Lauroyl-CoA => H2O2 + (2E)-Dodecenoyl-CoA  (cytosol)

14. acyl-CoA oxidase (decanoyl-CoA), peroxisomal, EC 1.3.3.6
   O2 + Decanoyl-CoA => H2O2 + (2E)-Decenoyl-CoA  (cytosol)

15. 3-Hydroxy-2-methylpropanoyl-CoA hydrolase, EC 3.1.2.4
   H2O + 3-Hydroxyisobutyryl-CoA => 2 H+ + CoA + (2R)-3-hydroxy-2-methylpropanoate  (cytosol)